A KEGG organism pathway
Organism: Salicibibacter kimchii (Prokaryotes > Bacteria > Bacilli > Salicibibacter)
Projected from a reference pathway through KEGG orthologs, so not all of it need apply to this organism.
Only part of this genome's gene assignments is listed here.

## Reaction sequence 1
1) D-Fructose 6-phosphate => D-Glucosamine 6-phosphate. L-Glutamine + D-Fructose 6-phosphate <=> L-Glutamate + D-Glucosamine 6-phosphate (R00768, EC 2.6.1.16). Catalysed by glutamine---fructose-6-phosphate transaminase (isomerizing): glmS (DT065_14575).
2) D-Glucosamine 6-phosphate => alpha-D-Glucosamine 1-phosphate. alpha-D-Glucosamine 1-phosphate <=> D-Glucosamine 6-phosphate (R02060, EC 5.4.2.10). Catalysed by phosphoglucosamine mutase: DT065_14565.
3) alpha-D-Glucosamine 1-phosphate => N-Acetyl-alpha-D-glucosamine 1-phosphate. Acetyl-CoA + alpha-D-Glucosamine 1-phosphate <=> CoA + N-Acetyl-alpha-D-glucosamine 1-phosphate (R05332, EC 2.3.1.157). Catalysed by bifunctional UDP-N-acetylglucosamine pyrophosphorylase / glucosamine-1-phosphate N-acetyltransferase: DT065_11510.
4) N-Acetyl-alpha-D-glucosamine 1-phosphate => UDP-N-acetyl-alpha-D-glucosamine. UTP + N-Acetyl-alpha-D-glucosamine 1-phosphate <=> Diphosphate + UDP-N-acetyl-alpha-D-glucosamine (R00416, EC 2.7.7.23). Catalysed by bifunctional UDP-N-acetylglucosamine pyrophosphorylase / glucosamine-1-phosphate N-acetyltransferase: DT065_11510.
5) UDP-N-acetyl-alpha-D-glucosamine => UDP-N-acetyl-3-(1-carboxyvinyl)-D-glucosamine. Phosphoenolpyruvate + UDP-N-acetyl-alpha-D-glucosamine <=> UDP-N-acetyl-3-(1-carboxyvinyl)-D-glucosamine + Orthophosphate (R00660, EC 2.5.1.7). Catalysed by UDP-N-acetylglucosamine 1-carboxyvinyltransferase: DT065_04270, murA (DT065_10325), DT065_10465.
6) UDP-N-acetyl-3-(1-carboxyvinyl)-D-glucosamine => UDP-N-acetylmuramate. UDP-N-acetylmuramate + NAD+ <=> UDP-N-acetyl-3-(1-carboxyvinyl)-D-glucosamine + NADH + H+ (R03191, EC 1.3.1.98). Catalysed by UDP-N-acetylmuramate dehydrogenase: DT065_04275, DT065_15505. Alternatively: UDP-N-acetylmuramate + NADP+ <=> UDP-N-acetyl-3-(1-carboxyvinyl)-D-glucosamine + NADPH + H+ (R03192, EC 1.3.1.98). Catalysed by UDP-N-acetylmuramate dehydrogenase: DT065_04275, DT065_15505.

## Reaction sequence 2
1) alpha-D-Glucose => alpha-D-Glucose 6-phosphate. ATP + alpha-D-Glucose <=> ADP + alpha-D-Glucose 6-phosphate (R01786, EC 2.7.1.2). Catalysed by glucokinase: DT065_00980.
2) alpha-D-Glucose 6-phosphate => D-Glucose 1-phosphate. D-Glucose 1-phosphate <=> alpha-D-Glucose 6-phosphate (R00959, EC 5.4.2.2). Catalysed by phosphoglucomutase: DT065_18120.
3) D-Glucose 1-phosphate => UDP-glucose. UTP + D-Glucose 1-phosphate <=> Diphosphate + UDP-glucose (R00289, EC 2.7.7.9). Catalysed by UTP--glucose-1-phosphate uridylyltransferase: galU (DT065_10020).

## Reaction sequence 3
1) UDP-glucose => UDP-glucuronate. UDP-glucose + H2O + 2 NAD+ <=> UDP-glucuronate + 2 NADH + 2 H+ (R00286, EC 1.1.1.22). Catalysed by UDPglucose 6-dehydrogenase: DT065_10015.
2) UDP-glucuronate <=> UDP-D-galacturonate (R01385, EC 5.1.3.6). Catalysed by UDP-glucuronate 4-epimerase: DT065_04240.

## Further reactions
  UDP-N-acetyl-alpha-D-glucosamine => UDP-2-acetamido-4-dehydro-2,6-dideoxyglucose. UDP-N-acetyl-alpha-D-glucosamine <=> UDP-2-acetamido-4-dehydro-2,6-dideoxyglucose + H2O (R10266, EC 4.2.1.135). Catalysed by UDP-N-acetylglucosamine 4,6-dehydratase: DT065_04280.
  UDP-N-acetyl-alpha-D-glucosamine => UDP-N-acetyl-2-amino-2-deoxy-D-glucuronate. UDP-N-acetyl-alpha-D-glucosamine + 2 NAD+ + H2O <=> UDP-N-acetyl-2-amino-2-deoxy-D-glucuronate + 2 NADH + 2 H+ (R00421, EC 1.1.1.136). Catalysed by UDP-N-acetyl-D-glucosamine dehydrogenase: DT065_00085.
  UDP-2,3-diacetamido-2,3-dideoxy-alpha-D-glucuronate <=> UDP-2,3-diacetamido-2,3-dideoxy-alpha-D-mannuronate (R09600, EC 5.1.3.23). Catalysed by UDP-GlcNAc3NAcA epimerase: DT065_00075.
  UDP-glucose <=> UDP-alpha-D-galactose (R00291, EC 5.1.3.2). Catalysed by UDP-glucose 4-epimerase: DT065_11210.
  alpha-D-Glucose 6-phosphate <=> D-Fructose 6-phosphate (R13199, EC 5.3.1.9). Catalysed by glucose-6-phosphate isomerase: DT065_08785.

This pathway is Biosynthesis of nucleotide sugars - Salicibibacter kimchii.
KEGG pathway rue01250
Class: Pathway map

## Modules complete in this genome
  UDP-Glc biosynthesis, Glc => UDP-Glc (M00549)
  UDP-GlcNAc biosynthesis, prokaryotes, Fru-6P => UDP-GlcNAc (M00909)
  UDP-MurNAc biosynthesis, Fru-6P => UDP-MurNAc (M00995)
  UDP-GlcA/GalA biosynthesis, UDP-Glc => UDP-GlcA => UDP-GalA (M00999)
